One subsystem of GEM_ADVE_OB3b_sMMO (junwony/OB3b_GEM), a genome-scale metabolic model of an organism or community that the file does not name: 16 reactions and 20 genes.
The model file names no subsystems; reactions are grouped by the subsystem or pathway that their identifiers have in BiGG, VMH, KEGG or MetaCyc, so a group may be only a fragment of its pathway.

1. (R)-3-Hydroxybutanoyl-CoA:NADP+ oxidoreductase, EC 1.1.1.36
   NADPH + H+ + Acetoacetyl-CoA → NADP + (R)-3-Hydroxybutanoyl-CoA  (cytosol)
   Genes: ADVE02_v2_10866 or ADVE02_v2_11389

2. hydrogen-peroxide:hydrogen-peroxide oxidoreductase, EC 1.11.1.21, 1.11.1.6
   2 H2O2 → 2 H2O + O2  (cytosol)
   Genes: ADVE02_v2_13065

3. L-Glutamate:ferredoxin oxidoreductase (transaminating), EC 1.4.7.1
   2 L-Glutamate + 2 Oxidizedferredoxin ⇌ 2-Oxoglutarate + L-Glutamine + 2 H+ + 2 Reducedferredoxin  (cytosol)
   Genes: ADVE02_v2_14038

4. Formate:NAD+ oxidoreductase, EC 1.17.1.9, 1.2.1.2
   NAD + Formate → NADH + CO2  (cytosol)
   Genes: ADVE02_v2_11632

5. 2-Phosphoglycolate phosphohydrolase, EC 3.1.3.18
   H2O + 2-Phosphoglycolate → Phosphate + Glycolate  (cytosol)
   Genes: ADVE02_v2_12152

6. Glycolate:NADP+ oxidoreductase, EC 1.1.1.26, 1.1.1.79
   NADP + Glycolate ⇌ NADPH + Glyoxalate + H+  (cytosol)
   Genes: ADVE02_v2_14254 and ADVE02_v2_14255 and ADVE02_v2_14256 and ADVE02_v2_13737

7. Glycolate:NAD+ oxidoreductase, EC 1.1.99.14, 1.1.1.29, 1.1.1.26
   NAD + Glycolate ⇌ NADH + Glyoxalate + H+  (cytosol)
   Genes: ADVE02_v2_14254 and ADVE02_v2_14255 and ADVE02_v2_14256 and ADVE02_v2_13737

8. aldehyde dehydrogenase (glyoxylate, NAD)
   H2O + NAD + Glyoxalate ⇌ NADH + 2 H+ + Oxalate  (cytosol)
   Genes: ADVE02_v2_12734 and ADVE02_v2_12055

9. (3S)-3-carboxy-3-hydroxypropanoyl-CoA glyoxylate-lyase (acetyl-CoA-forming), EC 4.1.3.24
   Malyl-CoA ⇌ Acetyl-CoA + Glyoxalate  (cytosol)
   Genes: ADVE02_v2_11719 or ADVE02_v2_12560

10. L-erythro-3-Methylmalyl-CoA glyoxylate-lyase (propanoyl-CoA-forming), EC 4.1.3.24
   Glyoxalate + H+ + Propionyl-CoA ⇌ L-erythro-3-Methylmalyl-CoA  (cytosol)
   Genes: ADVE02_v2_11719 or ADVE02_v2_12560

11. rxn03440, EC 4.2.1.148
   L-erythro-3-Methylmalyl-CoA ⇌ H2O + Mesaconyl-CoA  (cytosol)
   Genes: ADVE02_v2_14344

12. glycolaldehyde:NAD+ oxidoreductase, EC 1.2.1.21
   H2O + NAD + Glycolaldehyde ⇌ NADH + 2 H+ + Glycolate  (cytosol)
   Genes: ADVE02_v2_12055 or ADVE02_v2_12734

13. (S)-Malate:CoA ligase (ADP-forming), EC 6.2.1.9
   ATP + CoA + L-Malate ⇌ ADP + Phosphate + Malyl-CoA  (cytosol)
   Genes: ADVE02_v2_12562 and ADVE02_v2_12563

14. ethylmalonyl-CoA:NADP+ oxidoreductase (decarboxylating), EC 1.3.1.85
   NADP + Ethylmalonyl-CoA ⇌ NADPH + CO2 + Crotonyl-CoA  (cytosol)
   Genes: ADVE02_v2_14369

15. (2S)-ethylmalonyl-CoA epimerase, EC 5.1.99.1
   Ethylmalonyl-CoA ⇌ (2R)-ethylmalonyl-CoA  (cytosol)
   Genes: ADVE02_v2_14064

16. (2R)-ethylmalonyl-CoA CoA-carbonylmutase, EC 5.4.99.63
   (2R)-ethylmalonyl-CoA ⇌ (2S)-Methylsuccinyl-CoA  (cytosol)
   Genes: ADVE02_v2_10884

Genes: ADVE02_v2_14254, ADVE02_v2_14255, ADVE02_v2_14256, ADVE02_v2_13737, ADVE02_v2_10866, ADVE02_v2_11389, ADVE02_v2_12734, ADVE02_v2_12055, ADVE02_v2_13065, ADVE02_v2_14038, ADVE02_v2_11632, ADVE02_v2_12152, ADVE02_v2_11719, ADVE02_v2_12560, ADVE02_v2_12562, ADVE02_v2_12563, ADVE02_v2_14344, ADVE02_v2_14369, ADVE02_v2_14064, ADVE02_v2_10884

Subsystem: Glyoxylate and dicarboxylate metabolism